RNA polymerase - Streptococcus pyogenes STAB901 (serotype M44)
KEGG pathway spyo03020
Organism: Streptococcus pyogenes STAB901 (serotype M44) (Prokaryotes > Bacteria > Bacilli > Streptococcus)
Genes are placed on KEGG's reference pathway by orthology. The organism may not use every step.
Class: Genetic Information Processing > Transcription

Genes:
  STAB901_00670: DNA-directed RNA polymerase subunit beta [K03043; EC 2.7.7.6]
  STAB901_00675: DNA-directed RNA polymerase subunit beta' [K03046; EC 2.7.7.6]
  STAB901_00530: DNA-directed RNA polymerase subunit alpha [K03040; EC 2.7.7.6]
  STAB901_06730: DNA-directed RNA polymerase subunit omega [K03060; EC 2.7.7.6]
  STAB901_07810: DNA-directed RNA polymerase subunit delta [K03048]
